Nucleotides in an organism or community that the file does not name
Subsystem of 1208_or_mb1_mdr_rdr_dp_mb2_lib_bz_fix (JorgeAEP/JorgeEspejel_MasterThesis), a genome-scale metabolic model of an organism or community that the file does not name. It holds 3 reactions and 4 genes.
The model file names no subsystems; reactions are grouped by the subsystem or pathway that their identifiers have in BiGG, VMH, KEGG or MetaCyc, so a group may be only a fragment of its pathway.

1. Adenylate kinase (d form) (ADKd)
   DAMP + DATP <-> 2 DADP  (cytosol)
   Genes: GJPKOK_00729 or GJPKOK_01300
   MetaNetX MNXR95454

2. ADPglucose diphosphatase (ADPGLC), EC 3.6.1.13, 3.6.1.21, 3.6.1.9
   ADPglucose + H2O -> AMP + D-Glucose 1-phosphate + 2 H+  (cytosol)
   KEGG R00951; MetaNetX MNXR95478

3. Sulfate adenylyltransferase (SADT), EC 2.7.7.4
   ATP + H+ + Sulfate -> Adenosine 5'-phosphosulfate + Diphosphate  (cytosol)
   Genes: GJPKOK_01142 or (GJPKOK_01141 and GJPKOK_01142)
   Rhea 18133, 18134; KEGG R00529; MetaNetX MNXR104240

Genes: GJPKOK_00729, GJPKOK_01300, GJPKOK_01142, GJPKOK_01141